One subsystem of AGORA2 Escherichia coli KTE127, a genome-scale metabolic model of Escherichia coli KTE127, version 2.01: 582 reactions and 113 genes.

- ATP + H2O -> ADP + H+ + phosphate in the cytosol. Demand for ATP, Cytosolic, no gene assigned. MetaNetX MNXR892.
- -> DNA replication in the cytosol. DNA replication, encoded by A1YE_RS17010 and unknown gene and (A1YE_RS22360 or WP_000290833.1 or A1YE_RS10175) and A1YE_RS22995 and (WP_000072065.1 or A1YE_RS00310) and unknown gene and A1YE_RS07395 and A1YE_RS19635 and A1YE_RS03810 and (A1YE_RS03595 or WP_000918827.1) and A1YE_RS00300 and unknown gene and A1YE_RS18060 and (WP_001309471.1 or A1YE_RS13405) and A1YE_RS03760 and unknown gene and A1YE_RS23810 and (WP_000059111.1 or A1YE_RS00295) and unknown genes and (A1YE_RS08185 or WP_001281251.1) and A1YE_RS14840 and unknown gene.
- -> Protein biosynthesis in the cytosol. Protein biosynthesis, encoded by A1YE_RS03120 and A1YE_RS21675 and A1YE_RS02445 and A1YE_RS02395 and A1YE_RS14895 and A1YE_RS19615 and A1YE_RS10785 and A1YE_RS15750 and A1YE_RS00690 and A1YE_RS02470 and A1YE_RS02175 and A1YE_RS20395 and A1YE_RS02435 and A1YE_RS11595 and A1YE_RS06425 and A1YE_RS22750 and A1YE_RS02495 and A1YE_RS02465 and A1YE_RS02490 and A1YE_RS02825 and A1YE_RS03600 and A1YE_RS02410 and A1YE_RS02425 and A1YE_RS00695 and A1YE_RS03015 and A1YE_RS02400 and A1YE_RS11585 and (A1YE_RS18920 or A1YE_RS02505) and A1YE_RS02430 and A1YE_RS02460 and A1YE_RS02455 and A1YE_RS02450 and A1YE_RS07430 and A1YE_RS03020 and A1YE_RS02515 and A1YE_RS11580 and A1YE_RS02420 and A1YE_RS02440 and (A1YE_RS22030 or A1YE_RS05020) and A1YE_RS02510 and A1YE_RS19710 and A1YE_RS02365 and A1YE_RS02485 and A1YE_RS02520 and unknown gene and A1YE_RS02480 and A1YE_RS11575 and A1YE_RS02405 and A1YE_RS02415 and A1YE_RS21685 and A1YE_RS01085 and A1YE_RS02475 and A1YE_RS01080 and A1YE_RS06040 and unknown gene and A1YE_RS20405 and A1YE_RS17000 and A1YE_RS11590 and (A1YE_RS22990 or A1YE_RS18915) and A1YE_RS15575 and A1YE_RS17780 and A1YE_RS00290 and unknown gene and A1YE_RS10835 and A1YE_RS02360 and (WP_000004443.1 or A1YE_RS02565) and A1YE_RS22755 and A1YE_RS08775 and A1YE_RS06905 and A1YE_RS21415 and unknown gene and A1YE_RS11980 and A1YE_RS02820 and A1YE_RS02530 and A1YE_RS06440 and A1YE_RS21670 and A1YE_RS22745.
- -> RNA transcription in the cytosol. RNA transcription, encoded by A1YE_RS06640 and unknown gene and A1YE_RS22735 and unknown genes and A1YE_RS06435 and A1YE_RS07730 and A1YE_RS03645 and A1YE_RS02525 and (WP_001031055.1 or A1YE_RS03100) and (WP_000239730.1 or A1YE_RS00285) and (WP_000437371.1 or A1YE_RS03590) and A1YE_RS22740.
Boundary reactions, cytosol, leaves the system: 4-Hydroxy-benzyl alcohol; 5-deoxyribose; 5-Methylthio-D-ribose; S-Adenosyl-4-methylthio-2-oxobutanoate; glycolaldehyde; Hydroquinone; Sodium; Biotin; 5-Deoxyadenosine; glycine betaine; KDO(2)-lipid IV(A) with laurate; [ThiS protein].
Boundary reactions, cytosol, both ways: 4,5-dihydroxy-2,3-pentanedione; Produced biomass; 5,6-Dimethylbenzimidazole; Sulfur; Thiocarboxy-[ThiS protein].
Boundary reactions, extracellular space, both ways: 1,5-Diaminopentane; 1-hydroxy S-ibuprofen; 1-hydroxy S-ibuprofen-glucuronide; 1-OH-midazolam-glucuronide; 1-OH-midazolam; 2-Dehydro-3-deoxy-D-gluconate; 2-Demethylmenaquinone 8; 2-hydroxy-atorvastatin-acid / ortho-hydroxy-atorvastatin acid; 2-hydroxy-atorvastatin-acyl-glucuronide; 2-hydroxy-atorvastatin-lactone / ortho-hydroxy-atorvastatin lactone; 2-hydroxy-atorvastatin-lactone-glucuronide; 2-hydroxy-S-ibuprofen; 2-hydroxy S-ibuprofen-glucuronide; 2-Oxobutanoate; 2-Hydroxycarbamazepine; 2-Hydroxy Carbamazepine Glucuronide; 2-Hydroxymetronidazole; 2-Hydroxymetronidazole Glucuronide; (3,4-dihydroxyphenyl)acetate; L-dopa; 3-hydroxy S-ibuprofen; 3-hydroxy S-ibuprofen-glucuronide; 3-Hydroxyphenylacetate; 3-methoxy-acetaminophen; 3-Hydroxycarbamazepine; 3-Hydroxy Carbamazepine Glucuronide; 3-Hydroxydesloratadine; 3-Hydroxydesloratadine Glucuronide; 3-Hydroxy N-Desethylamiodarone (3-Hydroxy_MDEA) (M8); 3-Hydroxy N-Desethylamiodarone Glucuronide (3-Hydroxy_MDEA_Glc) (M15); 3-Hydroxymorphinan; 3-Hydroxymorphinan O-Glucuronide; 4-Aminobutanoate; 4-Aminobenzoate; 4-Dehydroxytempol; 4-Dehydroxytempol 1-O-Glucuronide; 4-OH-midazolam-glucuronide; 4-Hydroxydiclofenac; 4-Hydroxydiclofenac Glucuronide; 4-Hydroxybenzyl Ketoprofen; 4-Hydroxybenzyl Ketoprofen Glucuronide; 4-Hydroxy Levamisole (M1); 4-Hydroxy Levamisole Glucuronide; 4-Hydroxymethamphetamine; 4-Hydroxymethamphetamine Glucuronide; 4-Hydroxypropanolol; 4-Hydroxypropranolol Glucuronide; 4-Hydroxytriazolam; 4-Hydroxy Triazolam Glucuronide; 4-Hydroxyvoriconazole; 4-Hydroxyvoriconazole Glucuronide; 4-OH-midazolam; 5-Aminosalicylic Acid (Mesalamine); 5-Fluorouracil; 5-Methyltetrahydrofolate; 5-Hydroxy-Sulfapyridine; 5-Hydroxy-Sulfapyridine-O-Glucuronide; 5-hydroxy-fluvastatin; 5-hydroxy-fluvastatin-glucuronide; 6-beta-OH-gliclazide; 6-beta-OH-gliclazide-glucuronide; 6-hydroxy-fluvastatin; 6-hydroxy-fluvastatin-glucuronide; 7-Aminoclonazepam; 7-beta-OH-gliclazide; 7-beta-OH-gliclazide-glucuronide; 7-Dehydrochenodeoxycholate; 3alpha,12alpha-Dihydroxy-7-oxo-5beta-cholanate; 7-hydroxy-Efavirenz; 7-hydroxy-Efavirenz Glucuronide; 8,14-Dihydroxyefavirenz; 8,14-Dihydroxyefavirenz Glucuronide; 8-hydroxy-Efavirenz; 8-hydroxy-Efavirenz Glucuronide; chenodeoxycholate; L-cysteate(1-); N-Hydroxylated Phenacetin; N-Hydroxylated Phenacetin Glucuronide; R-6-Hydroxywarfarin; R-6-Hydroxywarfarin Glucuronate; R-7-Hydroxywarfarin; R-7-Hydroxy Warfarin Glucuronate; R-8-Hydroxywarfarin; R-8-Hydroxywarfarin Glucuronate; S-4-Hydroxywarfarin; S-4-Hydroxywarfarin Glucuronate; S-6-Hydroxywarfarin; S-6-Hydroxywarfarin Glucuronate; Acetate; N-Acetyl-5-Aminosalicylic Acid; Acetyl 4-Aminobenzoylglycine; Acetyl 4-Aminobenzoylglycine Glucuronide; Acetoacetate; Acetaldehyde; N-acetyl-D-glucosamine; N-Acetylisoniazid; acetaminophen/ paracetamol; Acetaminophen Glucuronide; Acetaminophen glucuronide; Adenosine; Adenosylcobalamin; 2-Oxoglutarate; D-alanine; L-alanine; L-alanyl-L-aspartate; L-alanyl-L-glutamine; L-alanyl-L-glutamate; L-alanylglycine; L-alanyl-L-histidine; L-alanyl-L-leucine; L-alanyl-L-threonine; Allantoin; 4-Hydroxyalprazolam; 4-Hydroxyalprazolam Glucuronide; Alpha-Hydroxyalprazolam; Alpha-Hydroxyalprazolam Glucuronide; Desmethylalfentanil (AM14); Desmethylalfentanil Glucuronide (AM14 Glucuronide); AM1c (cyclosporine); AM1c-glucuronide (cyclosporine); N-(4-Hydroxyphenyl)Propanamide (AM5); N-(4-Hydroxyphenyl)Propanamide Glucuronide (AM5 Glucuronide); Desmethylnoralfentanil (AM6); Desmethylnoralfentanil Glucuronide (AM6 Glucuronide); Amiodarone; Carboxylamiodarone (M12); Carboxylamiodarone Glucuronide (M19); Amiodarone Glucuronide (M16); 4-Aminobenzoylglycine; 4-Aminobenzoylglycine Glucuronide; Oxidation Product Of M3 M6; Amantadine M6 Glucuronide; 7-Amino Nitrozepam; L-arabinose; Arbutin; L-arginine; L-asparagine; arsenite; arsenate; L-aspartate; atorvastatin-acid; atorvastatin-acyl-glucuronide / G2; atorvastatin-ether-glucuronide -G1; atorvastatin-lactone; atorvastatin-lactone-ether-glucuronide / G3; (Bis-(P-Hydroxyphenyl)-Pyridyl-2-Methane; Bis-(P-Hydroxy-Phenyl)-Pyridyl-2-Methane Glucuronide; BILR 355; BILR M10; BILR M12.
Boundary reactions, extracellular space, both ways: BILR M14; BILR M15; BILR M16; BILR M7; Bosentan; Bosentan Glucuronide; Biotin; Butyrate; butanesulfonate; benzoate; Benzoic Acid Glucuronide; Benzamide; calcium(2+); S-carboxy ibuprofen; S-carboxy ibuprofen glucuronide; Cob(I)alamin; Cob(II)alamin; Carbamazepine; Carbamazepine Glucuronide; Cadmium; CD6168; CD6168 Glucuronide; L-cysteinylglycine; Chloramphenicol; Chloramphenicol 3-Glucuronide; Choline; Cholate; Citrate; Chloride; Celecoxib; Carboxycelecoxib; Carboxycelecoxib Glucuronide; Celecoxib Glucuronide; Clopidogrel Carboxylic Acid; Clopidogrel Acyl-Beta-D-Glucuronide; Carbon dioxide; Co2+; L-Carnitine; cerivastatin-M1; cerivastatin-M23; cytosine; crotonobetaine; Cu2+; cerivastatin-M1-glucuronide; cerivastatin-M23-glucuronide; Cyanate; Cytidine; Clonazepam; Deaminated Amiodarone (M5); Deaminated Amiodarone Glucuronide (M14); 2-deoxyadenosine; Diclofenac; Diclofenac Acyl Glucuronide; deoxycholic acid; Deoxycytidine; Di-N-Desethylamiodarone (DDEA); Di-N-Desethylamiodarone Glucuronide Conjugate (DDEA_Glc); Desmethylastemizole; Desmethylastemozole Glucuronide; Gemcitabine; 2,2-Difluorodeoxyuridine; glycochenodeoxycholate; Deoxyguanosine; 5,6-Dihydro-5-fluorouracil; 2,3-dihydroxicinnamic acid; 3-(2,3-Dihydroxyphenyl)propanoate; Digoxin; Digoxin 16-Glucuronide; Deoxyinosine; Deleobuvir; Deleobuvir Glucuronide; Dimethylamine; Dimethyl sulfide; Dimethyl sulfoxide; 5-O-Desmethyl Donepezil; 6-O-Desmethyldonepezil; Donepezil Metabolite M11; Donepezil Metabolite M12; Donepezil Metabolite M13; Donepezil Metabolite M14; Donepezil Metabolite M9; Etravarine Dihydroxylated (M4, M5, M6); Etravarine Dihydroxylated Glucuronide; Dihydroxyvoriconazole; Dihydroxyvoriconazole Glucuronide; Dopamine; 2-deoxy-D-ribose; Deoxyuridine; Dextrorphan; Dextrorphan O-Glucuronide; Efavirenz; Efavirenz Glucuronide; Eltrombopag; Eltrombopag Glucuronide (M2); Eltrombopag M3 (Glucuronide Conjugate); Eltrombopag M4 (Glucuronide Conjugate); Estradiol c; 17beta-estradiol 3-glucosiduronic acid; Estriol c; 16-Glucuronide-estriol; Estrone cytosol; estrone 3-glucosiduronic acid; Ethanolamine; ethanesulfonate; Ethanol; Ezetimibe; Ezetimibe Glucuronide; formaldehyde; 5-Fluorocytosine; Fe2+; Fe3+; Ferrichrome; Folate; Formate; D-Fructose; D-Fructuronate; L-Fucose 1-phosphate; Fumarate; fluvastatin; fluvstatin-glucuronide; des-isopropyl-dihydro-fluvastatin-tetranor; des-isopropyl-dihydro-fluvastatin-tetranor-glucuronide; D-Glucose 6-phosphate; D-Galactose; D-Galactarate; D-Galactonate; galactitol; D-Galacturonate; D-Glucosamine; gamma-butyrobetaine; glycocholate; glucuronide-conjugate of 3-methoxy-acetaminophen; D-glucose; D-gluconate; D-glucarate(2-); D-glucuronate; L-glutamine; Galantamine; Galantamine Glucuronide; L-glutamate; Glycine; Glycyl-L-asparagine; Glycyl-L-aspartate; glycine betaine; Glycerol; Glycerol 3-phosphate; glycolate; Gly-Cys; Glycyl-L-glutamine; Glycyl-L-glutamate.
Boundary reactions, extracellular space, both ways: Glycylleucine; Glycyl-L-methionine; Glycylphenylalanine; Glycylproline; Glycyl-L-tyrosine; Gemfibrozil; Gemfibrozil 1-O-Beta-Glucuronide; Gemfibrozil M1 (4-Ring Hydroxylated Metabolite); Gemfibrozil M2 (Benzyl Alcohol Metabolite); Gemfibrozil M3 (Benzoic Acid Metabolite); M3 Glucuronide; M2 Glucuronide; M1 Glucuronide; Guanosine; glucuronide-thiomethyl-acetaminophen conjugate; proton; Hydrogen; Water; Hexadecanoate (n-C16:0); hexanesulfonate; Hg2+; L-histidine; Hesperetin; Hesperetin 3,7-Diglucuronide; Hesperetin 3-O-Glucuronide (Aglycone Of Hesperidin); Hesperetin 3-O-Sulfate; Hesperetin 3-O-Glucuronide 7-Sulfate; Hesperetin 7-O-Glucuronide (Aglycone Of Hesperidin); Hesperetin 7-O-Sulfate; Hesperetin 7-O-Glucuronide 3-Sulfate; Hypoxanthine; ibuprofen-S; ibuprofen acyl glucuronide; L-Idonate; L-isoleucine; Indomethacin; Indomethacin Glucuronide; indole-3-acetate; Indole; Inosine; Indinavir; Indanyl Glucuronide M1; Isethionic acid; Isoniazid; Isosorbide 5-Mononitrate; Isosorbide 5-Mononitrate 2-Beta-D-Glucuronide; potassium; Ketoprofen (2-(3-Benzoylphenyl)Propionic Acid); Ketoprofen Glucuronide; D-lactate; L-lactate; Lactulose; Lactose; L-leucine; Losartan-E3174/ losartan-M6; Losartan; Losartan-N1-glucuronide; Losartan-M4 (glucuronide derivative); Losartan-N2-glucuronide / Losartan-M7; L-lysine; L-malate; Maltose; Maltohexaose; maltotriose; D-Mannose; D-Mannose 6-phosphate; mannotriose (beta-1,4); Midazolam; Midazolam Glucuronide; Midazolam-Glucuronide; Melibiose; methanol; D-Methionine; L-methionine; L-methionyl-L-alanine; L-methionine-R-sulfoxide; L-Methionine Sulfoxide; magnesium; Misonidazole; Misonidazole Glucuronide; Mn2+; D-Mannitol; 3-(n-Morpholino)Propanesulfonic Acid; Menaquinone 7; Menaquinone 8; Morphine; Morphine 3-Glucuronide; Morphine 6-Glucuronide; methanesulfonate; Metronidazole; Metronidazole Beta-D-Glucuronide; Sodium; Nicotinate; Nicotinamide; Nitrosochloramphenicol; Ammonium; NMN; Nitrite; Nitrate; Nisoldipine (M5); Nisoldipine (M5) Glucuronide; Norverapamil; Norverapamil Glucuronide; Nitrazepam, Benzalin, Neozepam; O2; octadecanoate (n-C18:0); O-Desmethylepigalantamine; O-Desmethylepigalantamine Glucuronide; O-Desmethylgalantamine; O-Desmethylgalantamine Glucuronide; Etravarine Monohydroxylated (M1, M2, M3); Etravarine Monohydroxylated Glucuronide (M7); P-Hydroxyphenobarbital; Phenobarbital O-Glucuronide; Ornithine; oxalate(2-); phenylacetate; Lead; p-Cresol; L-phenylalanine; Protoheme; p-hydroxyphenylpropionic acid; 3-(3-Hydroxyphenyl)Propionate Glucuronide; Phenacetin Glucuronide; hydrogenphosphate; Pimelate; (R)-Pantothenate; Propionate; Diphosphate; Phenylpropanoate; L-proline; Probenecid; Probenecid Acyl Beta-D-Glucuronide; Prontosil; Prontosil Glucuronide; Propranolol; Propranolol Glucuronide; Paroxetine Mi; Paroxetine Mii; Paroxetine Mii Glucuronide; Paroxetine Mi Glucuronide; Putrescine; pitavastatin; pitavastatin-glucuronide; pravastatin; pravastatin glucuronide; Pyridoxamine; Pyridoxal; Pyridoxine; R406.
Boundary reactions, extracellular space, both ways: Lactam N-Glucuronide Of R406; R529; Glucuronide R529; R788 (Fostamatinib); Regorafenib; regorafenib-N-ß-glucuronide; Repaglinide; Repaglinide Acyl-Beta-D-Glucuronide; D-ribose; Riboflavin; L-Rhamnose; SKF 104557 (N-Despropyl Ropinirole); SKF 104557 Carbamyl Glucuronide; SKF 96990; SKF 96990 Glucuronide; Hydroxy Ropinirole; SKF 89124 Glucuronide; rosuvastatin; rosuvastatin-glucuronide; Salicin; Sb-611855 (Intermediate Of M3); Sb_Y (Intermediate Of M4); D-glucitol; SCH 488128; SCH 57871; SCH 57871 Glucuronide; selenate; selenite; D-serine; L-serine; Nw 1689 (N-Dealkylated Safinamide); Nw 1689 Acyl Glucuronide; Sulfathiazole; Sulfathiazole Glucuronide; Siroheme; simvastatin-acyl-glucuronide; 2-Sulfamoylacetylphenol; 2-Sulfamoylacetylphenol Glucuronide; simvastatin dihydroxy acid form; SN-38; SN38 glucuronide; sulfate; Spermidine; Sulfinpyrazone; Sulfinpyrazone Glucuronide; Sulfinpyrazone Sulfone; Sulfinpyrazone Sulfone Glucuronide; Sitagliptin; Sitagliptin M3 (Ether Glucuronide Conjugate Of A Hydroxylated Derivative); Sitagliptin M4 (N-Carbomyl Glucuronide Conjugate); Succinate; Sucrose; sulfoacetate; D-Tagaturonate; N-(2-Methyl-3-Chlorophenyl)-Anthranilic Acid; Taurine; taurocholate; taurochenodeoxycholate; Taurodeoxycholic acid; Troglitazone; Troglitazone Glucuronide; 5,6,7,8-Tetrahydrofolate; Thiamin; L-threonine; thiomethyl-sulphoxide-conjugate-acetaminophen; Thymidine; Tolfenamic Acid; Tolfenamic Acid 1A; Tolfenamic Acid 1B; Tolfenamic Acid 1X; Tolfenamic Acid 2; Tolfenamic Acid 2A; Tolfenamic Acid 3; Tolfenamic Acid 4; N-(2-Hydroxymethyl-3-Chlorophenyl)-Anthranilic Acid; N-(2-Hydroxymethyl-3-Chloro-4-Hydroxyphenyl)-Anthranilic Acid; N-(2-Formyl-3-Chlorophenyl) Anthranilic Acid; N-(2-Methyl-3- Chloro-4-Hydroxyphenyl)-Anthranilic Acid; Tolfenamic Acid M4A; N-(2-Methyl-3-Chloro-5-Hydroxyphenyl)-Anthranilic Acid; Tolfenamic Acid M5A; Tolfenamic Acid M5B; N-(2-Carboxy-3-Chlorophenyl)-Anthranilic Acid; N-(2-Methyl-3-Chloro-4-Metoxyphenyl)-Anthranilic Acid; Telmisartan; Telmisartan Glucuronide; trimethylamine; thiomethyl-conjugate-acetaminophen; Trimethylamine N-oxide; Tolcapone; Tolcapone N-Acetyl Amino Metabolite; Tolcapone N-Acetyl Amino Glucuronide; Tolcapone Amine Derivative; Tolcapone Amine Glucuronide; Tolcapone 3-Beta-D-Glucuronide; Tempol 1-O-Glucuronide And 4-O-Glucoside; Tempol 4-O-Glucoside; Tempol 4-O-Glucuronide; Tempol Hydroxylamine; Trehalose; L-tryptophan; thiomethyl-sulphoxide-acetaminophen-glucuronide; thiosulfate(2-); tetradecanoate (n-C14:0); L-tyrosine; uracil; Uridine; L-valine; Xanthine; aldehydo-D-xylose; Zinc.

Genes: A1YE_RS17010, A1YE_RS22360, WP_000290833.1, A1YE_RS10175, A1YE_RS22995, WP_000072065.1, A1YE_RS00310, A1YE_RS07395, A1YE_RS19635, A1YE_RS03810, A1YE_RS03595, WP_000918827.1, A1YE_RS00300, A1YE_RS18060, WP_001309471.1, A1YE_RS13405, A1YE_RS03760, A1YE_RS23810, WP_000059111.1, A1YE_RS00295, A1YE_RS08185, WP_001281251.1, A1YE_RS14840, A1YE_RS03120, A1YE_RS21675, A1YE_RS02445, A1YE_RS02395, A1YE_RS14895, A1YE_RS19615, A1YE_RS10785, A1YE_RS15750, A1YE_RS00690, A1YE_RS02470, A1YE_RS02175, A1YE_RS20395, A1YE_RS02435, A1YE_RS11595, A1YE_RS06425, A1YE_RS22750, A1YE_RS02495, A1YE_RS02465, A1YE_RS02490, A1YE_RS02825, A1YE_RS03600, A1YE_RS02410, A1YE_RS02425, A1YE_RS00695, A1YE_RS03015, A1YE_RS02400, A1YE_RS11585, A1YE_RS18920, A1YE_RS02505, A1YE_RS02430, A1YE_RS02460, A1YE_RS02455, A1YE_RS02450, A1YE_RS07430, A1YE_RS03020, A1YE_RS02515, A1YE_RS11580, A1YE_RS02420, A1YE_RS02440, A1YE_RS22030, A1YE_RS05020, A1YE_RS02510, A1YE_RS19710, A1YE_RS02365, A1YE_RS02485, A1YE_RS02520, A1YE_RS02480, A1YE_RS11575, A1YE_RS02405, A1YE_RS02415, A1YE_RS21685, A1YE_RS01085, A1YE_RS02475, A1YE_RS01080, A1YE_RS06040, A1YE_RS20405, A1YE_RS17000, A1YE_RS11590, A1YE_RS22990, A1YE_RS18915, A1YE_RS15575, A1YE_RS17780, A1YE_RS00290, A1YE_RS10835, A1YE_RS02360, WP_000004443.1, A1YE_RS02565, A1YE_RS22755, A1YE_RS08775, A1YE_RS06905, A1YE_RS21415, A1YE_RS11980, A1YE_RS02820, A1YE_RS02530, A1YE_RS06440, A1YE_RS21670, A1YE_RS22745, A1YE_RS06640, A1YE_RS22735, A1YE_RS06435, A1YE_RS07730, A1YE_RS03645, A1YE_RS02525, WP_001031055.1, A1YE_RS03100, WP_000239730.1, A1YE_RS00285, WP_000437371.1, A1YE_RS03590, A1YE_RS22740

Subsystem: Exchange/demand reaction